# Lysine degradation - Legionella pneumophila subsp. pneumophila HL06041035 (serogroup 1)
KEGG pathway lph00310
Organism: Legionella pneumophila subsp. pneumophila HL06041035 (serogroup 1) (Prokaryotes > Bacteria > other Gammaproteobacteria > Legionella)
Derived from the reference map by orthology, which does not show that the pathway is active here.
Class: Metabolism > Amino acid metabolism

[Reactions]
5-Aminopentanoate <=> 5-Oxopentanoate. 5-Aminopentanoate + 2-Oxoglutarate <=> 5-Oxopentanoate + L-Glutamate (R02274, EC 2.6.1.48). Catalysed by 4-aminobutyrate aminotransferase / (S)-3-amino-2-methylpropionate transaminase / 5-aminovalerate transaminase: gabT (LPV_0321).
5-Oxopentanoate <=> Glutarate. 5-Oxopentanoate + NAD+ + H2O <=> Glutarate + NADH + H+ (R02401, EC 1.2.1.20). Catalysed by succinate-semialdehyde dehydrogenase / glutarate-semialdehyde dehydrogenase: yneI (LPV_1720).
Glutarate + 2-Oxoglutarate => (S)-2-Hydroxyglutarate + Succinate. Glutarate + 2-Oxoglutarate + Oxygen <=> (S)-2-Hydroxyglutarate + Succinate + CO2 (R12216, EC 1.14.11.64). Catalysed by glutarate dioxygenase: csiD (LPV_0222).
Glutaryl-CoA => Crotonoyl-CoA. Glutaryl-CoA + Electron-transferring flavoprotein <=> Crotonoyl-CoA + Reduced electron-transferring flavoprotein + CO2 (R02488, EC 1.3.8.6). Catalysed by glutaryl-CoA dehydrogenase: gcdH (LPV_2910).
Crotonoyl-CoA => (S)-3-Hydroxybutanoyl-CoA. (S)-3-Hydroxybutanoyl-CoA <=> Crotonoyl-CoA + H2O (R03026, EC 4.2.1.17). Catalysed by 3-hydroxyacyl-CoA dehydrogenase / enoyl-CoA hydratase / 3-hydroxybutyryl-CoA epimerase: yfcX (LPV_1734).
(S)-3-Hydroxybutanoyl-CoA <=> Acetoacetyl-CoA. (S)-3-Hydroxybutanoyl-CoA + NAD+ <=> Acetoacetyl-CoA + NADH + H+ (R01975, EC 1.1.1.35). Catalysed by 3-hydroxyacyl-CoA dehydrogenase / enoyl-CoA hydratase / 3-hydroxybutyryl-CoA epimerase: yfcX.
Acetoacetyl-CoA => Acetyl-CoA. 2 Acetyl-CoA <=> CoA + Acetoacetyl-CoA (R00238, EC 2.3.1.9). Catalysed by acetyl-CoA C-acetyltransferase: yfcY (LPV_1735), atoB (LPV_2097).
L-2-Aminoadipate 6-semialdehyde <=> L-2-Aminoadipate (R13037). Catalysed by L-aminoadipate-semialdehyde dehydrogenase: LPV_1464.
[Dihydrolipoyllysine-residue succinyltransferase] S-glutaryldihydrolipoyllysine => Glutaryl-CoA. Glutaryl-CoA + Enzyme N6-(dihydrolipoyl)lysine <=> CoA + [Dihydrolipoyllysine-residue succinyltransferase] S-glutaryldihydrolipoyllysine (R02571, EC 2.3.1.61). Catalysed by 2-oxoglutarate dehydrogenase E2 component (dihydrolipoamide succinyltransferase): sucB (LPV_0643).
Enzyme N6-(dihydrolipoyl)lysine => Enzyme N6-(lipoyl)lysine. Enzyme N6-(dihydrolipoyl)lysine + NAD+ <=> Enzyme N6-(lipoyl)lysine + NADH + H+ (R07618, EC 1.8.1.4). Catalysed by dihydrolipoyl dehydrogenase: lpd (LPV_1634).
D-Lysine <=> 6-Amino-2-oxohexanoate. D-Lysine + 2-Oxo acid <=> 6-Amino-2-oxohexanoate + D-Amino acid (R02851, EC 2.6.1.21). Catalysed by D-alanine transaminase: ala (LPV_1642).
